Lactobacillus reuteri strain 103b (Tjmoutinho/Lactobacillus): Primary bile acid biosynthesis
Organism: Limosilactobacillus reuteri
6 reactions and 3 genes.
The model file names no subsystems; reactions are grouped by the subsystem or pathway that their identifiers have in BiGG, VMH, KEGG or MetaCyc, so a group may be only a fragment of its pathway.

1. chenodeoxycholoyltaurine amidohydrolase (rxn02796_c), EC 3.5.1.24, 3.5.1.74
   H2O + Taurochenodeoxycholate <-> Taurine + Chenodiol  (cytosol)
   Genes: 1598_._347_._peg_._120 or 1598_._347_._peg_._530

2. Taurocholate amidohydrolase (rxn02015_c), EC 3.5.1.24
   H2O + Taurocholate <-> Taurine + Cholate  (cytosol)
   Genes: 1598_._347_._peg_._120 or 1598_._347_._peg_._530

3. Glycocholate amidohydrolase (rxn04068_c), EC 3.5.1.24
   H2O + Glycocholate <-> Glycine + Cholate  (cytosol)
   Genes: 1598_._347_._peg_._120 or 1598_._347_._peg_._530

4. Glycochenodeoxycholate amidohydrolase (rxn02795_c), EC 3.5.1.24
   H2O + Glycochenodeoxycholate <-> Glycine + Chenodiol  (cytosol)
   Genes: 1598_._347_._peg_._120 or 1598_._347_._peg_._530

5. 3alpha,7alpha,12alpha,24-tetrahydroxy-5beta-cholestanoyl-CoA:NAD+ oxidoreductase (rxn03289_c), EC 1.1.1.35
   NAD + 3alpha,7alpha,12alpha,24-Tetrahydroxy-5beta-cholestanoyl-CoA <-> NADH + H+ + 3alpha,7alpha,12alpha-Trihydroxy-5beta-24-oxocholestanoyl-CoA  (cytosol)
   Genes: 1598_._347_._peg_._1700

6. 3alpha,7alpha,24-trihydroxy-5beta-cholestanoyl-CoA:NAD+ oxidoreductase (rxn03287_c), EC 1.1.1.35
   NAD + 3alpha,7alpha,24-Trihydroxy-5beta-cholestanoyl-CoA <-> NADH + H+ + 3alpha,7alpha-Dihydroxy-5beta-24-oxocholestanoyl-CoA  (cytosol)
   Genes: 1598_._347_._peg_._1700